A KEGG organism pathway
Organism: Corynebacterium ulcerans BR-AD22 (Prokaryotes > Bacteria > Actinomycetota > Corynebacterium)
Derived from the reference map by orthology, which does not show that the pathway is active here.

Interactions and regulation (reference wiring, genes placed by orthology):
  Key: -> activation, -| inhibition, => induced expression, =| repressed expression, --- binding, -+- dissociation, ..> indirect effect, -/- lost interaction, ... state change.
  Orthophosphate is linked to tcsS2 (relation type not given)
  tcsS2 -> tcsR2 (phosphorylation)
  tcsR2 => pstS; tcsS2
  tcsS4 -> tcsR4 (phosphorylation)
  tcsR4 => pepD
  mtrB -> mtrA (phosphorylation)
  mtrA => dnaA
  glnD -> glnB

Genes:
  tcsR1 (CULC22_00235): response regulator protein, two-component system [K07657]
  tcsS2 (CULC22_00306): two-component system sensor kinase protein [K07768; EC 2.7.13.3]
  tcsR2 (CULC22_00307): two-component system transcriptional regulatory protein [K07776]
  pstS (CULC22_01889): phosphate upatke system phosphate-binding protein [K02040]
  ctaA (CULC22_01211): cytochrome aa3 controlling protein [K02259; EC 1.17.99.9]
  tcsS4 (CULC22_00716): two-component system sensor kinase protein [K07653; EC 2.7.13.3]
  tcsR4 (CULC22_00715): two-component system transcriptional regulatory protein [K07669]
  pepD (CULC22_00717): trypsin-like serine protease [K08372; EC 3.4.21.-]
  mtrB (CULC22_00574): two-component system sensor kinase protein [K07654; EC 2.7.13.3]
  mtrA (CULC22_00573): two-component system transcriptional regulatory protein [K07670]
  dnaA (CULC22_00001): chromosomal replication initiation protein [K02313]
  CULC22_01054: putative membrane protein [K14205; EC 2.3.2.3]
  CULC22_00071: hypothetical protein [K20490]
  CULC22_00070: putative membrane protein [K20491]
  citE (CULC22_00706): citrate lyase [K01644; EC 4.1.3.34]
  CULC22_01051: putative membrane protein [K07792]
  CULC22_00262: hypothetical protein [K02283; EC 7.4.2.8]
  CULC22_00263: putative membrane protein [K12510]
  CULC22_00264: hypothetical protein [K12511]
  glnD (CULC22_01446): PII uridylyl-transferase [K00990; EC 2.7.7.59]
  glnB (CULC22_01447): nitrogen regulatory protein P-II [K04751]
  glnA2 (CULC22_01568): Glutamine synthetase [K01915; EC 6.3.1.2]
  CULC22_01583: Glutamine synthetase [K01915; EC 6.3.1.2]
  CULC22_02029: putative membrane protein [K11103]
  glxR (CULC22_00251): Crp-family transcription regulator [K10914]
  cydA (CULC22_01878): cytochrome bd-type menaquinol oxidase subunit 1 [K00425; EC 7.1.1.7]
  cydB (CULC22_01879): cytochrome bd-type menaquinol oxidase subunit 2 [K00426; EC 7.1.1.7]
  CULC22_01595: Protein-tyrosine-phosphatase [K25307; EC 3.1.3.48]

This pathway is Two-component system - Corynebacterium ulcerans BR-AD22.
KEGG pathway cul02020
Class: Environmental Information Processing > Signal transduction

Two-component signal transduction systems enable bacteria to sense, respond, and adapt to changes in their environment or in their intracellular state. Each two-component system consists of a sensor protein-histidine kinase (HK) and a response regulator (RR). In the prototypical two-component pathway, the sensor HK phosphorylates its own conserved His residue in response to a signal(s) in the environment. Subsequently, the phosphoryl group of HK is transferred onto a specific Asp residue on the RR. The activated RR can then effect changes in cellular physiology, often by regulating gene expression. Two-component pathways thus often enable cells to sense and respond to stimuli by inducing changes in transcription.
